One subsystem of iYL1228 (mtefagh/sparseQFCA.jl), a genome-scale metabolic model of Klebsiella pneumoniae subsp. pneumoniae MGH 78578: 4 reactions and 33 genes.
The model file names no subsystems; reactions are grouped by the subsystem or pathway that their identifiers have in BiGG, VMH, KEGG or MetaCyc, so a group may be only a fragment of its pathway.

reaction | equation | compartment | EC | gene rule | PMID
L-threonine deaminase | L-Threonine -> 2-Oxobutanoate + Ammonium | cytosol | 4.3.1.19 | KPN_04271 | -
2-aceto-2-hydroxybutanoate synthase | 3.92979 2-Oxobutanoate [cytosol] + 110.166 C'-(3-Indolyl)-glycerol 3-phosphate [cytosol] + 1.03636 3-Methyl-2-oxobutanoate [cytosol] + 3.51719e-12 L-alanine-D-glutamate-meso-2,6-diaminoheptanedioate [cytosol] + 0.58125 2-Oxoglutarate [cytosol] + 1.61761 L-Alanine [cytosol] + 54.3885 ATP C10H12N5O13P3 [cytosol] + 14.3845 D-Glucose [cytosol] + 16.8795 GTP C10H12N5O14P3 [cytosol] + 77.8051 H2O [cytosol] + 5.271 H+ [periplasm] + 2.92979 Hydroxy ethyl Thiamin diphosphate [cytosol] + 3.25347 5-Phospho-alpha-D-ribose 1-diphosphate [cytosol] + 3.51719e-12 UDP-N-acetylmuramate [cytosol] + 22.9627 UDP-N-acetylmuramoyl-L-alanyl-D-gamma-glutamyl-meso-2,6-diaminopimelate-D-alanine [cytosol] + 17.9526 Uridine [cytosol] + 69.8872 Uridine [extracellular space] + 4.34443 L-Valine [periplasm] + 2.25028 Xanthine [cytosol] + 2.37334 Xanthine [extracellular space] + 1.1603 L-Xylulose 5-phosphate [cytosol] + 367.641 D-Xylose [cytosol] + 161.141 D-Xylose [extracellular space] + 50.7894 Zinc [cytosol] -> 3.92979 (S)-2-Aceto-2-hydroxybutanoate [cytosol] + 54.3885 ADP C10H12N5O10P2 [cytosol] + 22.9627 D-Alanine [cytosol] + CO2 [cytosol] + 14.3845 D-Fructose [cytosol] + 110.166 Glyceraldehyde 3-phosphate [cytosol] + 16.8795 GDP C10H12N5O11P2 [cytosol] + 0.58125 L-Glutamate [cytosol] + 75.539 H+ [cytosol] + 110.166 Indole [cytosol] + 53.7692 Phosphate [cytosol] + 3.25347 Diphosphate [cytosol] + 0.617612 Pyruvate [cytosol] + 1.07313 D-Ribose [cytosol] + 1.1603 L-Ribulose 5-phosphate [cytosol] + 2.92979 Thiamine diphosphate [cytosol] + 22.9627 UDP-N-acetylmuramoyl-L-alanyl-D-gamma-glutamyl-meso-2,6-diaminopimelate [cytosol] + 17.1933 UMP C9H11N2O9P [cytosol] + 0.759305 Uracil [cytosol] + 69.8872 Uridine [periplasm] + 4.58328 L-Valine [cytosol] + 0.797513 L-Valine [extracellular space] + 1.68398 Xanthine [periplasm] + 2.93964 Xanthosine 5'-phosphate [cytosol] + 0.619267 D-Xylulose 5-phosphate [cytosol] + 157.127 D-Xylose [periplasm] + 371.036 D-Xylulose [cytosol] + 50.7894 Zinc [periplasm] | several | 2.2.1.6 | KPN_04073 and KPN_04074 and KPN_01253 and KPN_01254 and KPN_04627 and KPN_02306 and KPN_02821 and KPN_01912 and KPN_02519 and KPN_03396 and KPN_00363 and KPN_04269 and KPN_03816 and KPN_03817 and KPN_03818 and KPN_03819 and KPN_03822 and KPN_02636 and KPN_03936 and KPN_04590 and KPN_04013 and KPN_02636 and KPN_00250 and KPN_03929 and KPN_03929 and KPN_03928 and KPN_03930 and KPN_03931 and KPN_03932 and KPN_02872 and KPN_02636 and KPN_03835 and KPN_04222 and KPN_04267 and KPN_04268 | -
Valine transaminase | 2-Oxoglutarate + L-Valine <-> 3-Methyl-2-oxobutanoate + L-Glutamate | cytosol | 2.6.1.42, 2.6.1.6 | KPN_04269 | -
Valine-pyruvate aminotransferase | 3-Methyl-2-oxobutanoate + L-Alanine -> Pyruvate + L-Valine | cytosol | 2.6.1.66 | KPN_03936 | -

Subsystem: Valine, leucine, and isoleucine metabolism